Vitamin B6 metabolism in Blautia nov ERR2230066
Subsystem of AGORA2 Blautia nov ERR2230066, a genome-scale metabolic model of Blautia nov ERR2230066, version 2.01. It holds 7 reactions and 4 genes.

reaction | equation | compartment | EC | gene rule | PMID
Erythrose 4-phosphate dehydrogenase | D-Erythrose 4-phosphate + H2O + NAD+ <-> 4-Phospho-D-erythronate + 2 H+ + NADH | cytosol | 1.2.1.72 | ERR2230066.contigs.RAST.CDS.1448 | -
Pyridoxine biosynthesis glutamine amidotransferase | Glyceraldehyde 3-phosphate + L-glutamine + D-ribulose 5-phosphate(2-) -> L-glutamate + 3 H2O + H+ + phosphate + Pyridoxal 5-phosphate | cytosol | 2.4.2.- | - | -
O-Phospho-4-hydroxy-L-threonine:2-oxoglutarate aminotransferase | L-glutamate + 2-Oxo-3-hydroxy-4-phosphobutanoate <-> 2-Oxoglutarate + O-Phospho-4-hydroxy-L-threonine | cytosol | 2.6.1.52 | ERR2230066.contigs.RAST.CDS.1394 | -
4-Hydroxy-L-threonine synthase | H2O + O-Phospho-4-hydroxy-L-threonine -> 4-Hydroxy-L-threonine + phosphate | cytosol | 4.2.3.1 | ERR2230066.contigs.RAST.CDS.3134 | -
Pyridoxamine Kinase | ATP + Pyridoxamine -> ADP + H+ + Pyridoxamine 5-phosphate | cytosol | 2.7.1.35 | ERR2230066.contigs.RAST.CDS.1374 | -
Pyridoxal Kinase | ATP + Pyridoxal -> ADP + H+ + Pyridoxal 5-phosphate | cytosol | 2.7.1.35 | ERR2230066.contigs.RAST.CDS.1374 | -
Pyridoxine Kinase | ATP + Pyridoxine -> ADP + H+ + Pyridoxine 5-phosphate | cytosol | 2.7.1.35 | ERR2230066.contigs.RAST.CDS.1374 | -

Genes: ERR2230066.contigs.RAST.CDS.3134, ERR2230066.contigs.RAST.CDS.1448, ERR2230066.contigs.RAST.CDS.1394, ERR2230066.contigs.RAST.CDS.1374